Caulobacter crescentus CB15 SEED model (ModelSEED/ProjectNotebooks): Pyridoxin (Vitamin B6) Biosynthesis
Organism: Caulobacter vibrioides CB15
9 reactions and 6 genes.

1. ATP:pyridoxal 5'-phosphotransferase (rxn00124), EC 2.7.1.35
   ATP + Pyridoxal <=> ADP + Pyridoxal phosphate  (cytosol)
   Genes: peg.255

2. D-erythrose 4-phosphate:NAD+ oxidoreductase (rxn01331), EC 1.2.1.72
   H2O + NAD + D-Erythrose4-phosphate <=> NADH + 2 H+ + 4-Phosphoerythronate  (cytosol)
   Genes: peg.3222

3. pyridoxine 5'-phosphate synthase (rxn04070), EC 2.6.99.2
   1-deoxy-D-xylulose5-phosphate + 3-Amino-2-oxopropyl phosphate => 2 H2O + Phosphate + 2 H+ + Pyridoxine phosphate  (cytosol)
   Genes: peg.1548

4. Pyridoxine 5-phosphate:oxygen oxidoreductase (deaminating) (rxn00209), EC 1.4.3.5
   O2 + Pyridoxine phosphate => Pyridoxal phosphate + H2O2  (cytosol)
   Genes: peg.914

5. ATP:pyridoxal 5'-phosphotransferase (rxn01396), EC 2.7.1.35
   ATP + Pyridoxol <=> ADP + Pyridoxine phosphate  (cytosol)
   Genes: peg.255

6. ATP:pyridoxal 5'-phosphotransferase (rxn01807), EC 2.7.1.35
   ATP + PM <=> ADP + Pyridoxamine phosphate  (cytosol)
   Genes: peg.255

7. Pyridoxamine-5'-phosphate:oxygen oxidoreductase (deaminating) (rxn00208), EC 1.4.3.5
   H2O + O2 + Pyridoxamine phosphate => NH3 + Pyridoxal phosphate + H2O2  (cytosol)
   Genes: peg.914

8. NAD-dependent threonine 4-phosphate dehydrogenase (rxn03951), EC 1.1.1.262
   NAD + 4-(Phosphonooxy)-threonine <=> NADH + H+ + 2-Amino-3-oxo-4-phosphonooxybutyrate  (cytosol)
   Genes: peg.1676

9. O-Phospho-4-hydroxy-L-threonine:2-oxoglutarate aminotransferase (rxn03445), EC 2.6.1.52
   2-Oxoglutarate + 4-(Phosphonooxy)-threonine <=> L-Glutamate + 2-Oxo-3-hydroxy-4-phosphobutanoate  (cytosol)
   Genes: peg.3190

Genes: peg.255, peg.3222, peg.1548, peg.914, peg.1676, peg.3190